Glycerophospholipid metabolism in Bacteroides eggerthii DSM 20697
Subsystem of AGORA 1.03 Bacteroides eggerthii DSM 20697, a genome-scale metabolic model of Bacteroides eggerthii DSM 20697. It holds 126 reactions and 22 genes.

- 1-acyl-sn-glycerol 3-phosphate(2-) + Dodecanoyl-ACP (n-C12:0ACP) -> acyl carrier protein + 1,2-didodecanoyl-sn-glycerol 3-phosphate in the cytosol. 1-tetradecanoyl-sn-glycerol 3-phosphate O-acyltransferase (n-C12:0) (EC 2.3.1.51), encoded by 483216.6.peg.2609.
- 2-methylbutanoyl-CoA(4-) + acyl carrier protein <-> 2-methylbutanoyl-ACP,2-methylbutyryl-ACP + CoA in the cytosol. 2-methylbutanoyl-CoA[acyl-carrier-protein] transferase, encoded by 483216.6.peg.2224.
- 14-methyl-hexa-decanoyl-ACP + CoA <-> acyl carrier protein + fa12coa,Anteiso-C17:0 CoA Anteisoheptadecanoyl-CoA in the cytosol. 14-methyl-hexa-decanoyl-ACP[acyl-carrier-protein] transferase, encoded by 483216.6.peg.2224.
- 12-methyl-tetra-decanoyl-ACP + CoA <-> acyl carrier protein + fa4coa,Anteiso-C15:0 CoA Anteisopentadecanoyl-CoA in the cytosol. 12-methyl-tetra-decanoyl-ACP[acyl-carrier-protein] transferase, encoded by 483216.6.peg.2224.
- acyl carrier protein + isobutyryl-CoA(4-) <-> 2-methylpropionyl-ACP,isobutyryl-ACP + CoA in the cytosol. 2-methylpropionyl-CoA[acyl-carrier-protein] transferase, encoded by 483216.6.peg.2224.
- 14-methyl-pentadecanoyl-ACP + CoA <-> acyl carrier protein + fa6coa,Iso-C16:0 CoA Isohexadecanoyl-CoA in the cytosol. 14-methyl-pentadecanoyl-ACP[acyl-carrier-protein] transferase, encoded by 483216.6.peg.2224.
- 15-methyl-hexa-decanoyl-ACP + CoA <-> acyl carrier protein + fa11coa, Iso-C17:0 CoA Isoheptadecanoyl-CoA in the cytosol. 15-methyl-hexa-decanoyl-ACP[acyl-carrier-protein] transferase, encoded by 483216.6.peg.2224.
- 13-methyl-tetra-decanoyl-ACP + CoA <-> acyl carrier protein + fa3coa,Iso-C15:0 CoA Isopentadecanoyl-CoA in the cytosol. 13-methyl-tetra-decanoyl-ACP[acyl-carrier-protein] transferase, encoded by 483216.6.peg.2224.
- 12-methyl-tridecanoyl-ACP + CoA <-> acyl carrier protein + fa1coa,Iso-C14:0 CoA Isotetradecanoyl-CoA in the cytosol. 12-methyl-tridecanoyl-ACP[acyl-carrier-protein] transferase, encoded by 483216.6.peg.2224.
- acyl carrier protein + Isovaleryl-CoA <-> 3-methylbutanoyl-ACP,isovaleryl-ACP + CoA in the cytosol. 3-methylbutanoyl-CoA[acyl-carrier-protein] transferase, encoded by 483216.6.peg.2224.
- CoA + Palmitoyl-ACP (n-C16:0ACP) <-> acyl carrier protein + Palmitoyl-CoA (n-C16:0CoA) in the cytosol. hexadecanoyl-ACP[acyl-carrier-protein] transferase, encoded by 483216.6.peg.2224.
- CoA + Octadecanoyl-ACP (n-C18:0ACP) <-> acyl carrier protein + Stearoyl-CoA (n-C18:0CoA) in the cytosol. stearyl-ACP[acyl-carrier-protein] transferase, encoded by 483216.6.peg.2224.
- CoA + Myristoyl-ACP (n-C14:0ACP) <-> acyl carrier protein + Tetradecanoyl-CoA (n-C14:0CoA) in the cytosol. tetradecanoyl-ACP[acyl-carrier-protein] transferase, encoded by 483216.6.peg.2224.
- 1-tetradecanoyl-sn-glycerol 3-phosphate + Tetradecanoyl-CoA (n-C14:0CoA) -> CoA + 1,2-ditetradecanoyl-sn-glycerol 3-phosphate in the cytosol. myristoyl-1-acylglycerol-3-phosphate O-acyltransferase, encoded by 483216.6.peg.2609.
- CTP + H+ + 1,2-ditetradecanoyl-sn-glycerol 3-phosphate -> CDP-1,2-ditetradecanoylglycerol + Diphosphate in the cytosol. CDP-diacylglycerol synthetase (n-C14:0) (EC 2.7.7.41), encoded by 483216.6.peg.1512.
- CDP-1,2-ditetradecanoylglycerol + Glycerol 3-phosphate -> CMP + H+ + Phosphatidylglycerophosphate (ditetradecanoyl, n-C14:0) in the cytosol. Phosphatidylglycerol synthase (n-C14:0), encoded by 483216.6.peg.2586.
- H2O + Phosphatidylglycerophosphate (ditetradecanoyl, n-C14:0) -> Phosphatidylglycerol (ditetradecanoyl, n-C14:0) + phosphate in the cytosol. phosphatidylglycerol phosphate phosphatase (n-C14:0), encoded by 483216.6.peg.2584.
- 2 Phosphatidylglycerol (ditetradecanoyl, n-C14:0) <-> cardiolipin (tetratetradecanoyl, n-C14:0) + Glycerol in the cytosol. myristoyl-cardiolipin synthase, encoded by 483216.6.peg.1490 or 483216.6.peg.296.
- 2 Phosphatidylglycerol (dihexadecanoyl, n-C16:0) <-> cardiolipin (tetrahexadecanoyl, n-C16:0) + Glycerol in the cytosol. palmitoyl-cardiolipin synthase, encoded by 483216.6.peg.1490 or 483216.6.peg.296.
- 2 Phosphatidylglycerol (dioctadecanoyl, n-C18:0) <-> cardiolipin (tetraoctadecanoyl, n-C18:0) + Glycerol in the cytosol. stearoyl-cardiolipin synthase, encoded by 483216.6.peg.1490 or 483216.6.peg.296.
- 2 Phosphatidylglycerol (12-methyl-tetradecanoyl, anteiso-C15) <-> cardiolipin (12-methyl-tetradecanoyl, anteiso-C15) + Glycerol in the cytosol. anteisopentadecanoyl-cardiolipin synthase, encoded by 483216.6.peg.1490 or 483216.6.peg.296.
- 2 Phosphatidylglycerol (14-methyl-hexadecanoyl, anteiso-C17) <-> cardiolipin (14-methyl-hexadecanoyl, anteiso-C17) + Glycerol in the cytosol. anteisoheptadecanoyl-cardiolipin synthase, encoded by 483216.6.peg.1490 or 483216.6.peg.296.
- 2 Phosphatidylglycerol (12-methyltridecanoyl, iso-C14) <-> cardiolipin (12-methyl-tridecanoyl, iso-C14) + Glycerol in the cytosol. isotetradecanoyl-cardiolipin synthase, encoded by 483216.6.peg.1490 or 483216.6.peg.296.
- 2 Phosphatidylglycerol (13-methyltetradecanoyl, iso-C15) <-> cardiolipin (13-methyl-tetradecanoyl, iso-C15) + Glycerol in the cytosol. isopentadecanoyl-cardiolipin synthase, encoded by 483216.6.peg.1490 or 483216.6.peg.296.
- 2 Phosphatidylglycerol (14-methylpentadecanoyl, iso-C16) <-> cardiolipin (14-methyl-pentadecanoyl, iso-C16) + Glycerol in the cytosol. isohexadecanoyl-cardiolipin synthase, encoded by 483216.6.peg.1490 or 483216.6.peg.296.
- 2 Phosphatidylglycerol (15-methyl-hexadecanoyl, iso-C17) <-> cardiolipin (15-methyl-hexadecanoyl, iso-C17) + Glycerol in the cytosol. isoheptadecanoyl-cardiolipin synthase, encoded by 483216.6.peg.1490 or 483216.6.peg.296.
- CDP-1,2-ditetradecanoylglycerol + L-serine -> CMP + H+ + phosphatidylserine (ditetradecanoyl, n-C14:0) in the cytosol. Phosphatidylserine syntase (n-C14:0), encoded by 483216.6.peg.1466.
- H+ + phosphatidylserine (ditetradecanoyl, n-C14:0) -> CO2 + phosphatidylethanolamine (ditetradecanoyl, n-C14:0) in the cytosol. Phosphatidylserine decarboxylase (n-C14:0), encoded by 483216.6.peg.1467.
- 1-octadecanoyl-sn-glycerol 3-phosphate + Stearoyl-CoA (n-C18:0CoA) -> CoA + 1,2-dioctadecanoyl-sn-glycerol 3-phosphate in the cytosol. stearoyl-1-acylglycerol-3-phosphate O-acyltransferase, encoded by 483216.6.peg.2609.
- CTP + H+ + 1,2-dioctadecanoyl-sn-glycerol 3-phosphate -> CDP-1,2-dioctadecanoylglycerol + Diphosphate in the cytosol. CDP-diacylglycerol synthetase (n-C18:0) (EC 2.7.7.41), encoded by 483216.6.peg.1512.
- CDP-1,2-dioctadecanoylglycerol + Glycerol 3-phosphate -> CMP + H+ + Phosphatidylglycerophosphate (dioctadecanoyl, n-C18:0) in the cytosol. Phosphatidylglycerol synthase (n-C18:0) (EC 2.7.8.5), encoded by 483216.6.peg.2586.
- H2O + Phosphatidylglycerophosphate (dioctadecanoyl, n-C18:0) -> Phosphatidylglycerol (dioctadecanoyl, n-C18:0) + phosphate in the cytosol. phosphatidylglycerol phosphate phosphatase (n-C18:0) (EC 3.1.3.27), encoded by 483216.6.peg.2584.
- CDP-1,2-dioctadecanoylglycerol + L-serine -> CMP + H+ + phosphatidylserine (dioctadecanoyl, n-C18:0) in the cytosol. Phosphatidylserine syntase (n-C18:0) (EC 2.7.8.8), encoded by 483216.6.peg.1466.
- H+ + phosphatidylserine (dioctadecanoyl, n-C18:0) -> CO2 + phosphatidylethanolamine (dioctadecanoyl, n-C18:0) in the cytosol. Phosphatidylserine decarboxylase (n-C18:0) (EC 4.1.1.65), encoded by 483216.6.peg.1467.
- 1-hexadecanoyl-sn-glycerol 3-phosphate + Palmitoyl-CoA (n-C16:0CoA) -> CoA + 1,2-dihexadecanoyl-sn-glycerol 3-phosphate in the cytosol. palmitoyl-1-acylglycerol-3-phosphate O-acyltransferase, encoded by 483216.6.peg.2609.
- CTP + H+ + 1,2-dihexadecanoyl-sn-glycerol 3-phosphate -> CDP-1,2-dihexadecanoylglycerol + Diphosphate in the cytosol. CDP-diacylglycerol synthetase (n-C16:0) (EC 2.7.7.41), encoded by 483216.6.peg.1512.
- CDP-1,2-dihexadecanoylglycerol + Glycerol 3-phosphate -> CMP + H+ + Phosphatidylglycerophosphate (dihexadecanoyl, n-C16:0) in the cytosol. Phosphatidylglycerol synthase (n-C16:0) (EC 2.7.8.5), encoded by 483216.6.peg.2586.
- H2O + Phosphatidylglycerophosphate (dihexadecanoyl, n-C16:0) -> Phosphatidylglycerol (dihexadecanoyl, n-C16:0) + phosphate in the cytosol. phosphatidylglycerol phosphate phosphatase (n-C16:0) (EC 3.1.3.27), encoded by 483216.6.peg.2584.
- CDP-1,2-dihexadecanoylglycerol + L-serine -> CMP + H+ + phosphatidylserine (dihexadecanoyl, n-C16:0) in the cytosol. Phosphatidylserine syntase (n-C16:0) (EC 2.7.8.8), encoded by 483216.6.peg.1466.
- H+ + phosphatidylserine (dihexadecanoyl, n-C16:0) -> CO2 + phosphatidylethanolamine (dihexadecanoyl, n-C16:0) in the cytosol. Phosphatidylserine decarboxylase (n-C16:0) (EC 4.1.1.65), encoded by 483216.6.peg.1467.
- 1-isotetradecanoyl-sn-glycerol 3-phosphate (12-methyl-tridecanoyl, iso-C14) + fa1coa,Iso-C14:0 CoA Isotetradecanoyl-CoA -> CoA + H+ + 1,2-diisotetradecanoyl-sn-glycerol 3-phosphate (12-methyl-tridecanoyl, iso-C14) in the cytosol. isotetradecanoyl-1-acylglycerol-3-phosphate O-acyltransferase, encoded by 483216.6.peg.2609.
- CTP + H+ + 1,2-diisotetradecanoyl-sn-glycerol 3-phosphate (12-methyl-tridecanoyl, iso-C14) -> CDP-1,2-diisotetradecanoylglycerol (12-methyl-tridecanoyl, iso-C14) + Diphosphate in the cytosol. isotetradecanoyl-phosphatidate cytidylyltransferase, encoded by 483216.6.peg.1512.
- CDP-1,2-diisotetradecanoylglycerol (12-methyl-tridecanoyl, iso-C14) + Glycerol 3-phosphate -> CMP + H+ + Phosphatidylglycerophosphate (12-methyltridecanoyl, iso-C14) in the cytosol. isotetradecanoyl-CDPdiacylglycerolsn-glycerol-3-phosphate 3-phosphatidyltransferase, encoded by 483216.6.peg.2586.
- H2O + Phosphatidylglycerophosphate (12-methyltridecanoyl, iso-C14) -> Phosphatidylglycerol (12-methyltridecanoyl, iso-C14) + phosphate in the cytosol. isotetradecanoyl-Phosphatidylglycerophosphate phosphohydrolase, encoded by 483216.6.peg.2584.
- CDP-1,2-diisotetradecanoylglycerol (12-methyl-tridecanoyl, iso-C14) + L-serine -> CMP + H+ + Phosphatidylserine (12-methyl-tridecanoyl, iso-C14) in the cytosol. isotetradecanoyl-CDPdiacylglycerol-serine O-phosphatidyltransferase, encoded by 483216.6.peg.1466.
- H+ + Phosphatidylserine (12-methyl-tridecanoyl, iso-C14) -> CO2 + Phosphatidylethanolamine (12-methyl-tridecanoyl, iso-C14) in the cytosol. isotetradecanoyl-phosphatidylserine decarboxylase, encoded by 483216.6.peg.1467.
- 1-isopentadecanoyl-sn-glycerol 3-phosphate (13-methyl-tetradecanoyl, iso-C15) + fa3coa,Iso-C15:0 CoA Isopentadecanoyl-CoA -> CoA + H+ + 1,2-diisopentadecanoyl-sn-glycerol 3-phosphate (13-methyl-tetradecanoyl, iso-C15) in the cytosol. isopentadecanoyl-1-acylglycerol-3-phosphate O-acyltransferase, encoded by 483216.6.peg.2609.
- CTP + H+ + 1,2-diisopentadecanoyl-sn-glycerol 3-phosphate (13-methyl-tetradecanoyl, iso-C15) -> CDP-1,2-diisopentadecanoylglycerol (13-methyl-tetradecanoyl, iso-C15) + Diphosphate in the cytosol. isopentadecanoyl-phosphatidate cytidylyltransferase, encoded by 483216.6.peg.1512.
- CDP-1,2-diisopentadecanoylglycerol (13-methyl-tetradecanoyl, iso-C15) + Glycerol 3-phosphate -> CMP + H+ + Phosphatidylglycerophosphate (13-methyltetradecanoyl, iso-C15) in the cytosol. isopentadecanoyl-CDPdiacylglycerolsn-glycerol-3-phosphate 3-phosphatidyltransferase, encoded by 483216.6.peg.2586.
- H2O + Phosphatidylglycerophosphate (13-methyltetradecanoyl, iso-C15) -> Phosphatidylglycerol (13-methyltetradecanoyl, iso-C15) + phosphate in the cytosol. isopentadecanoyl-Phosphatidylglycerophosphate phosphohydrolase, encoded by 483216.6.peg.2584.
- CDP-1,2-diisopentadecanoylglycerol (13-methyl-tetradecanoyl, iso-C15) + L-serine -> CMP + H+ + Phosphatidylserine (13-methyl-tetradecanoyl, iso-C15) in the cytosol. isopentadecanoyl-CDPdiacylglycerol-serine O-phosphatidyltransferase, encoded by 483216.6.peg.1466.
- H+ + Phosphatidylserine (13-methyl-tetradecanoyl, iso-C15) -> CO2 + Phosphatidylethanolamine (13-methyl-tetradecanoyl, iso-C15) in the cytosol. isopentadecanoyl-phosphatidylserine decarboxylase, encoded by 483216.6.peg.1467.
- 1-isoheptadecanoyl-sn-glycerol 3-phosphate (15-methyl-hexadecanoyl, iso-C17) + fa11coa, Iso-C17:0 CoA Isoheptadecanoyl-CoA -> CoA + 1,2-diisoheptadecanoyl-sn-glycerol 3-phosphate (15-methyl-hexadecanoyl, iso-C17) in the cytosol. isoheptadecanoyl-1-acylglycerol-3-phosphate O-acyltransferase, encoded by 483216.6.peg.2609.
- CTP + H+ + 1,2-diisoheptadecanoyl-sn-glycerol 3-phosphate (15-methyl-hexadecanoyl, iso-C17) -> CDP-1,2-diisoheptadecanoylglycerol (15-methyl-hexadecanoyl, iso-C17) + Diphosphate in the cytosol. isoheptadecanoyl-phosphatidate cytidylyltransferase, encoded by 483216.6.peg.1512.
- CDP-1,2-diisoheptadecanoylglycerol (15-methyl-hexadecanoyl, iso-C17) + Glycerol 3-phosphate -> CMP + H+ + Phosphatidylglycerophosphate (15-methyl-hexadecanoyl, iso-C17) in the cytosol. isoheptadecanoyl-CDPdiacylglycerolsn-glycerol-3-phosphate 3-phosphatidyltransferase, encoded by 483216.6.peg.2586.
- H2O + Phosphatidylglycerophosphate (15-methyl-hexadecanoyl, iso-C17) -> Phosphatidylglycerol (15-methyl-hexadecanoyl, iso-C17) + phosphate in the cytosol. isoheptadecanoyl-Phosphatidylglycerophosphate phosphohydrolase, encoded by 483216.6.peg.2584.
- CDP-1,2-diisoheptadecanoylglycerol (15-methyl-hexadecanoyl, iso-C17) + L-serine -> CMP + H+ + Phosphatidylserine (15-methyl-hexadecanoyl, iso-C17) in the cytosol. isoheptadecanoyl-CDPdiacylglycerol-serine O-phosphatidyltransferase, encoded by 483216.6.peg.1466.
- H+ + Phosphatidylserine (15-methyl-hexadecanoyl, iso-C17) -> CO2 + Phosphatidylethanolamine (15-methyl-hexadecanoyl, iso-C17) in the cytosol. isoheptadecanoyl-phosphatidylserine decarboxylase, encoded by 483216.6.peg.1467.
- 1-isohexadecanoyl-sn-glycerol 3-phosphate (14-methyl-pentadecanoyl, iso-C16) + fa6coa,Iso-C16:0 CoA Isohexadecanoyl-CoA -> CoA + H+ + 1,2-diisohexadecanoyl-sn-glycerol 3-phosphate (14-methyl-pentadecanoyl, iso-C16) in the cytosol. isohexadecanoyl-1-acylglycerol-3-phosphate O-acyltransferase, encoded by 483216.6.peg.2609.
- CTP + H+ + 1,2-diisohexadecanoyl-sn-glycerol 3-phosphate (14-methyl-pentadecanoyl, iso-C16) -> CDP-1,2-diisohexadecanoylglycerol (14-methyl-pentadecanoyl, iso-C16) + Diphosphate in the cytosol. isohexadecanoyl-phosphatidate cytidylyltransferase, encoded by 483216.6.peg.1512.
- CDP-1,2-diisohexadecanoylglycerol (14-methyl-pentadecanoyl, iso-C16) + Glycerol 3-phosphate -> CMP + H+ + Phosphatidylglycerophosphate (14-methylpentadecanoyl, iso-C16) in the cytosol. isohexadecanoyl-CDPdiacylglycerolsn-glycerol-3-phosphate 3-phosphatidyltransferase, encoded by 483216.6.peg.2586.
- H2O + Phosphatidylglycerophosphate (14-methylpentadecanoyl, iso-C16) -> Phosphatidylglycerol (14-methylpentadecanoyl, iso-C16) + phosphate in the cytosol. isohexadecanoyl-Phosphatidylglycerophosphate phosphohydrolase, encoded by 483216.6.peg.2584.
- CDP-1,2-diisohexadecanoylglycerol (14-methyl-pentadecanoyl, iso-C16) + L-serine -> CMP + H+ + Phosphatidylserine (14-methyl-pentadecanoyl, iso-C16) in the cytosol. isohexadecanoyl-CDPdiacylglycerol-serine O-phosphatidyltransferase, encoded by 483216.6.peg.1466.
- H+ + Phosphatidylserine (14-methyl-pentadecanoyl, iso-C16) -> CO2 + Phosphatidylethanolamine (14-methyl-pentadecanoyl, iso-C16) in the cytosol. isohexadecanoyl-phosphatidylserine decarboxylase, encoded by 483216.6.peg.1467.
- 1-anteisopentadecanoyl-sn-glycerol 3-phosphate (12-methyl-tetradecanoyl, anteiso-C15) + fa4coa,Anteiso-C15:0 CoA Anteisopentadecanoyl-CoA -> CoA + H+ + 1,2-dianteisopentadecanoyl-sn-glycerol 3-phosphate (12-methyl-tetradecanoyl, anteiso-C15) in the cytosol. anteisopentadecanoyl-1-acylglycerol-3-phosphate O-acyltransferase, encoded by 483216.6.peg.2609.
- CTP + H+ + 1,2-dianteisopentadecanoyl-sn-glycerol 3-phosphate (12-methyl-tetradecanoyl, anteiso-C15) -> CDP-1,2-dianteisopentadecanoylglycerol (12-methyl-tetradecanoyl, anteiso-C15) + Diphosphate in the cytosol. anteisopentadecanoyl-phosphatidate cytidylyltransferase, encoded by 483216.6.peg.1512.
- CDP-1,2-dianteisopentadecanoylglycerol (12-methyl-tetradecanoyl, anteiso-C15) + Glycerol 3-phosphate -> CMP + H+ + Phosphatidylglycerophosphate (12-methyl-tetradecanoyl, anteiso-C15) in the cytosol. anteisopentadecanoyl-CDPdiacylglycerolsn-glycerol-3-phosphate 3-phosphatidyltransferase, encoded by 483216.6.peg.2586.
- H2O + Phosphatidylglycerophosphate (12-methyl-tetradecanoyl, anteiso-C15) -> Phosphatidylglycerol (12-methyl-tetradecanoyl, anteiso-C15) + phosphate in the cytosol. anteisopentadecanoyl-Phosphatidylglycerophosphate phosphohydrolase, encoded by 483216.6.peg.2584.
- CDP-1,2-dianteisopentadecanoylglycerol (12-methyl-tetradecanoyl, anteiso-C15) + L-serine -> CMP + H+ + Phosphatidylserine (12-methyl-tetradecanoyl, anteiso-C15) in the cytosol. anteisopentadecanoyl-CDPdiacylglycerol-serine O-phosphatidyltransferase, encoded by 483216.6.peg.1466.
- H+ + Phosphatidylserine (12-methyl-tetradecanoyl, anteiso-C15) -> CO2 + Phosphatidylethanolamine (12-methyl-tetradecanoyl, anteiso-C15) in the cytosol. anteisopentadecanoyl-phosphatidylserine decarboxylase, encoded by 483216.6.peg.1467.
- 1-anteisoheptadecanoyl-sn-glycerol 3-phosphate (14-methyl-hexadecanoyl, anteiso-C17) + fa12coa,Anteiso-C17:0 CoA Anteisoheptadecanoyl-CoA -> CoA + 1,2-dianteisoheptadecanoyl-sn-glycerol 3-phosphate (14-methyl-hexadecanoyl, anteiso-C17) in the cytosol. anteisoheptadecanoyl-1-acylglycerol-3-phosphate O-acyltransferase, encoded by 483216.6.peg.2609.
- CTP + H+ + 1,2-dianteisoheptadecanoyl-sn-glycerol 3-phosphate (14-methyl-hexadecanoyl, anteiso-C17) -> CDP-1,2-dianteisoheptadecanoylglycerol (14-methyl-hexadecanoyl, anteiso-C17) + Diphosphate in the cytosol. anteisoheptadecanoyl-phosphatidate cytidylyltransferase, encoded by 483216.6.peg.1512.
- CDP-1,2-dianteisoheptadecanoylglycerol (14-methyl-hexadecanoyl, anteiso-C17) + Glycerol 3-phosphate -> CMP + H+ + Phosphatidylglycerophosphate (14-methyl-hexadecanoyl, anteiso-C17) in the cytosol. anteisoheptadecanoyl-CDPdiacylglycerolsn-glycerol-3-phosphate 3-phosphatidyltransferase, encoded by 483216.6.peg.2586.
- H2O + Phosphatidylglycerophosphate (14-methyl-hexadecanoyl, anteiso-C17) -> Phosphatidylglycerol (14-methyl-hexadecanoyl, anteiso-C17) + phosphate in the cytosol. anteisoheptadecanoyl-Phosphatidylglycerophosphate phosphohydrolase, encoded by 483216.6.peg.2584.
- CDP-1,2-dianteisoheptadecanoylglycerol (14-methyl-hexadecanoyl, anteiso-C17) + L-serine -> CMP + H+ + Phosphatidylserine (14-methyl-hexadecanoyl, anteiso-C17) in the cytosol. anteisoheptadecanoyl-CDPdiacylglycerol-serine O-phosphatidyltransferase, encoded by 483216.6.peg.1466.
- H+ + Phosphatidylserine (14-methyl-hexadecanoyl, anteiso-C17) -> CO2 + Phosphatidylethanolamine (14-methyl-hexadecanoyl, anteiso-C17) in the cytosol. anteisoheptadecanoyl-phosphatidylserine decarboxylase, encoded by 483216.6.peg.1467.
- CTP + H+ + 1,2-didodecanoyl-sn-glycerol 3-phosphate -> CDP-1,2-didodecanoylglycerol + Diphosphate in the cytosol. CDP-diacylglycerol synthetase (n-C12:0) (EC 2.7.7.41), encoded by 483216.6.peg.1512.
- CDP-1,2-didodecanoylglycerol + Glycerol 3-phosphate -> CMP + H+ + Phosphatidylglycerophosphate (didodecanoyl, n-C12:0) in the cytosol. Phosphatidylglycerol synthase (n-C12:0) (EC 2.7.8.5), encoded by 483216.6.peg.2586.
- H2O + Phosphatidylglycerophosphate (didodecanoyl, n-C12:0) -> Phosphatidylglycerol (didodecanoyl, n-C12:0) + phosphate in the cytosol. phosphatidylglycerol phosphate phosphatase (n-C14:0) (EC 3.1.3.27), encoded by 483216.6.peg.2584.
- CDP-1,2-didodecanoylglycerol + L-serine -> CMP + H+ + phosphatidylserine (didodecanoyl, n-C12:0) in the cytosol. Phosphatidylserine syntase (n-C12:0) (EC 2.7.8.8), encoded by 483216.6.peg.1466.
- H+ + phosphatidylserine (didodecanoyl, n-C12:0) -> CO2 + phosphatidylethanolamine (didodecanoyl, n-C12:0) in the cytosol. Phosphatidylserine decarboxylase (n-C12:0) (EC 4.1.1.65), encoded by 483216.6.peg.1467.
- 1-tetradecanoyl-sn-glycerol 3-phosphate + Myristoyl-ACP (n-C14:0ACP) -> acyl carrier protein + 1,2-ditetradecanoyl-sn-glycerol 3-phosphate in the cytosol. 1-tetradecanoyl-sn-glycerol 3-phosphate O-acyltransferase (n-C14:0) (EC 2.3.1.51), encoded by 483216.6.peg.2609.
- 1-tetradec-7-enoyl-sn-glycerol 3-phosphate + cis-tetradec-7-enoyl-[acyl-carrier protein] (n-C14:1) -> acyl carrier protein + 1,2-ditetradec-7-enoyl-sn-glycerol 3-phosphate in the cytosol. 1-tetradec-7-enoyl-sn-glycerol 3-phosphate O-acyltransferase (n-C14:1) (EC 2.3.1.51), encoded by 483216.6.peg.2609.
- CTP + H+ + 1,2-ditetradec-7-enoyl-sn-glycerol 3-phosphate -> CDP-1,2-ditetradec-7-enoylglycerol + Diphosphate in the cytosol. CDP-diacylglycerol synthetase (n-C14:1) (EC 2.7.7.41), encoded by 483216.6.peg.1512.
- CDP-1,2-ditetradec-7-enoylglycerol + Glycerol 3-phosphate -> CMP + H+ + Phosphatidylglycerophosphate (ditetradec-7-enoyl, n-C14:1) in the cytosol. Phosphatidylglycerol synthase (n-C14:1), encoded by 483216.6.peg.2586.
- H2O + Phosphatidylglycerophosphate (ditetradec-7-enoyl, n-C14:1) -> Phosphatidylglycerol (ditetradec-7-enoyl, n-C14:1) + phosphate in the cytosol. phosphatidylglycerol phosphate phosphatase (n-C14:1), encoded by 483216.6.peg.2584.
- CDP-1,2-ditetradec-7-enoylglycerol + L-serine -> CMP + H+ + phosphatidylserine (ditetradec-7-enoyl, n-C14:1) in the cytosol. Phosphatidylserine syntase (n-C14:1), encoded by 483216.6.peg.1466.
- H+ + phosphatidylserine (ditetradec-7-enoyl, n-C14:1) -> CO2 + phosphatidylethanolamine (ditetradec-7-enoyl, n-C14:1) in the cytosol. Phosphatidylserine decarboxylase (n-C14:1), encoded by 483216.6.peg.1467.
- 1-hexadecanoyl-sn-glycerol 3-phosphate + Palmitoyl-ACP (n-C16:0ACP) -> acyl carrier protein + 1,2-dihexadecanoyl-sn-glycerol 3-phosphate in the cytosol. 1-hexadecanoyl-sn-glycerol 3-phosphate O-acyltransferase (n-C16:0) (EC 2.3.1.51), encoded by 483216.6.peg.2609.
- 1-hexadec-9-enoyl-sn-glycerol 3-phosphate + cis-hexadec-9-enoyl-[acyl-carrier protein] (n-C16:1) -> acyl carrier protein + 1,2-dihexadec-9-enoyl-sn-glycerol 3-phosphate in the cytosol. 1-hexadec-7-enoyl-sn-glycerol 3-phosphate O-acyltransferase (n-C16:1) (EC 2.3.1.51), encoded by 483216.6.peg.2609.
- CTP + H+ + 1,2-dihexadec-9-enoyl-sn-glycerol 3-phosphate -> CDP-1,2-dihexadec-9-enoylglycerol + Diphosphate in the cytosol. CDP-diacylglycerol synthetase (n-C16:1) (EC 2.7.7.41), encoded by 483216.6.peg.1512.
- CDP-1,2-dihexadec-9-enoylglycerol + Glycerol 3-phosphate -> CMP + H+ + Phosphatidylglycerophosphate (dihexadec-9-enoyl, n-C16:1) in the cytosol. Phosphatidylglycerol synthase (n-C16:1) (EC 2.7.8.5), encoded by 483216.6.peg.2586.
- H2O + Phosphatidylglycerophosphate (dihexadec-9-enoyl, n-C16:1) -> Phosphatidylglycerol (dihexadec-9-enoyl, n-C16:1) + phosphate in the cytosol. phosphatidylglycerol phosphate phosphatase (n-C16:1) (EC 3.1.3.27), encoded by 483216.6.peg.2584.
- CDP-1,2-dihexadec-9-enoylglycerol + L-serine -> CMP + H+ + phosphatidylserine (dihexadec-9-enoyl, n-C16:1) in the cytosol. Phosphatidylserine syntase (n-C16:1) (EC 2.7.8.8), encoded by 483216.6.peg.1466.
- H+ + phosphatidylserine (dihexadec-9-enoyl, n-C16:1) -> CO2 + phosphatidylethanolamine (dihexadec-9enoyl, n-C16:1) in the cytosol. Phosphatidylserine decarboxylase (n-C16:1) (EC 4.1.1.65), encoded by 483216.6.peg.1467.
- 1-octadecanoyl-sn-glycerol 3-phosphate + Octadecanoyl-ACP (n-C18:0ACP) -> acyl carrier protein + 1,2-dioctadecanoyl-sn-glycerol 3-phosphate in the cytosol. 1-octadecanoyl-sn-glycerol 3-phosphate O-acyltransferase (n-C18:0) (EC 2.3.1.51), encoded by 483216.6.peg.2609.
- 1-octadec-11-enoyl-sn-glycerol 3-phosphate + cis-octadec-11-enoyl-[acyl-carrier protein] (n-C18:1) -> acyl carrier protein + 1,2-dioctadec-11-enoyl-sn-glycerol 3-phosphate in the cytosol. 1-octadec-7-enoyl-sn-glycerol 3-phosphate O-acyltransferase (n-C18:1) (EC 2.3.1.51), encoded by 483216.6.peg.2609.
- CTP + H+ + 1,2-dioctadec-11-enoyl-sn-glycerol 3-phosphate -> CDP-1,2-dioctadec-11-enoylglycerol + Diphosphate in the cytosol. CDP-diacylglycerol synthetase (n-C18:1) (EC 2.7.7.41), encoded by 483216.6.peg.1512.
- CDP-1,2-dioctadec-11-enoylglycerol + Glycerol 3-phosphate -> CMP + H+ + Phosphatidylglycerophosphate (dioctadec-11-enoyl, n-C18:1) in the cytosol. Phosphatidylglycerol synthase (n-C18:1) (EC 2.7.8.5), encoded by 483216.6.peg.2586.
- H2O + Phosphatidylglycerophosphate (dioctadec-11-enoyl, n-C18:1) -> Phosphatidylglycerol (dioctadec-11-enoyl, n-C18:1) + phosphate in the cytosol. phosphatidylglycerol phosphate phosphatase (n-C18:1) (EC 3.1.3.27), encoded by 483216.6.peg.2584.
- CDP-1,2-dioctadec-11-enoylglycerol + L-serine -> CMP + H+ + phosphatidylserine (dioctadec-11-enoyl, n-C18:1) in the cytosol. Phosphatidylserine syntase (n-C18:1) (EC 2.7.8.8), encoded by 483216.6.peg.1466.
- H+ + phosphatidylserine (dioctadec-11-enoyl, n-C18:1) -> CO2 + phosphatidylethanolamine (dioctadec-11-enoyl, n-C18:1) in the cytosol. Phosphatidylserine decarboxylase (n-C18:1) (EC 4.1.1.65), encoded by 483216.6.peg.1467.
- Acetyl-CoA + H2O + 2,3,4,5-Tetrahydrodipicolinate <-> N Acetyl L 2 amino 6 oxopimelate + CoA in the cytosol. apolipoprotein N acyl transferase, encoded by 483216.6.peg.1328.
- 1,2-Diacyl-sn-glycerol (didodecanoyl, n-C12:0) + ATP -> ADP + H+ + 1,2-didodecanoyl-sn-glycerol 3-phosphate in the cytosol. diacylglycerol kinase (n-C12:0), encoded by 483216.6.peg.2367.
- 1,2-Diacyl-sn-glycerol (ditetradecanoyl, n-C14:0) + ATP -> ADP + H+ + 1,2-ditetradecanoyl-sn-glycerol 3-phosphate in the cytosol. diacylglycerol kinase (n-C14:0), encoded by 483216.6.peg.2367.
- 1,2-Diacyl-sn-glycerol (ditetradec-7-enoyl, n-C14:1) + ATP -> ADP + H+ + 1,2-ditetradec-7-enoyl-sn-glycerol 3-phosphate in the cytosol. diacylglycerol kinase (n-C14:1), encoded by 483216.6.peg.2367.
- 1,2-Diacyl-sn-glycerol (dihexadecanoyl, n-C16:0) + ATP -> ADP + H+ + 1,2-dihexadecanoyl-sn-glycerol 3-phosphate in the cytosol. diacylglycerol kinase (n-C16:0) (EC 2.7.1.107), encoded by 483216.6.peg.2367.
- 1,2-Diacyl-sn-glycerol (dihexadec-9-enoyl, n-C16:1) + ATP -> ADP + H+ + 1,2-dihexadec-9-enoyl-sn-glycerol 3-phosphate in the cytosol. diacylglycerol kinase (n-C16:1), encoded by 483216.6.peg.2367.
- 1,2-Diacyl-sn-glycerol (dioctadecanoyl, n-C18:0) + ATP -> ADP + H+ + 1,2-dioctadecanoyl-sn-glycerol 3-phosphate in the cytosol. diacylglycerol kinase (n-C18:0), encoded by 483216.6.peg.2367.
- 1,2-Diacyl-sn-glycerol (dioctadec-11-enoyl, n-C18:1) + ATP -> ADP + H+ + 1,2-dioctadec-11-enoyl-sn-glycerol 3-phosphate in the cytosol. diacylglycerol kinase (n-C18:1), encoded by 483216.6.peg.2367.
- sn-Glycero-3-phosphocholine + H2O -> Choline + Glycerol 3-phosphate + H+ in the cytosol. Glycerophosphodiester Phosphodiesterase (Glycerophosphocholine) (EC 3.1.4.2, 3.1.4.46), encoded by 483216.6.peg.1370 or 483216.6.peg.2063 or 483216.6.peg.2424 or 483216.6.peg.2571 or 483216.6.peg.3329 or 483216.6.peg.3360.
- Glycerol 3-phosphate + NAD+ <-> Dihydroxyacetone phosphate + H+ + NADH in the cytosol. Glycerol-3-Phosphate Dehydrogenase (NAD) (EC 1.1.1.8, 1.1.1.94), encoded by 483216.6.peg.209.
- Dihydroxyacetone phosphate + H2O -> glycerone + phosphate in the cytosol. Alkaline Phosphatase (EC 3.1.3, 3.1.3.1, 3.1.3.2), encoded by 483216.6.peg.3341 or 483216.6.peg.987.
- Glycerol 3-phosphate + NADP+ <-> Dihydroxyacetone phosphate + H+ + NADPH in the cytosol. glycerol-3-phosphate dehydrogenase (NADP) (EC 1.1.1.94), encoded by 483216.6.peg.209.
- Glycerol 3-phosphate + Ubiquinone-8 -> Dihydroxyacetone phosphate + Ubiquinol-8 in the cytosol. glycerol-3-phosphate dehydrogenase (ubiquinone-8), encoded by 483216.6.peg.3356 and 483216.6.peg.3357.
- Glycerol 3-phosphate + Menaquinone 8 -> Dihydroxyacetone phosphate + Menaquinol 8 in the cytosol. glycerol-3-phosphate dehydrogenase (menaquinone-8), encoded by 483216.6.peg.3356 and 483216.6.peg.3357.
- 2-Demethylmenaquinone 8 + Glycerol 3-phosphate -> 2-Demethylmenaquinol 8 + Dihydroxyacetone phosphate in the cytosol. glycerol-3-phosphate dehydrogenase (demethylmenaquinone-8) (EC 1.1.99.5), encoded by 483216.6.peg.3356 and 483216.6.peg.3357.
- FAD + Glycerol 3-phosphate -> Dihydroxyacetone phosphate + FADH2 in the cytosol. glycerol 3 phosphate dehydrogenase FAD irreversible, encoded by 483216.6.peg.3356 and 483216.6.peg.3357.
- sn-Glycero-3-phosphoethanolamine + H2O -> Ethanolamine + Glycerol 3-phosphate + H+ in the cytosol. Glycerophosphodiester phosphodiesterase (Glycerophosphoethanolamine) (EC 3.1.4.2, 3.1.4.46), encoded by 483216.6.peg.1370 or 483216.6.peg.2063 or 483216.6.peg.2424 or 483216.6.peg.2571 or 483216.6.peg.3329 or 483216.6.peg.3360.
- Glycerophosphoglycerol + H2O -> Glycerol 3-phosphate + Glycerol + H+ in the cytosol. Glycerophosphodiester phosphodiesterase (Glycerophosphoglycerol) (EC 3.1.4.46), encoded by 483216.6.peg.1370 or 483216.6.peg.2063 or 483216.6.peg.2424 or 483216.6.peg.2571 or 483216.6.peg.3329 or 483216.6.peg.3360.
- 1,2-Dianteisoheptadecanoyl-sn-glycerol + ATP -> ADP + H+ + 1,2-dianteisoheptadecanoyl-sn-glycerol 3-phosphate (14-methyl-hexadecanoyl, anteiso-C17) in the cytosol. anteisoheptadecanoyl-Diacylglycerol kinase, encoded by 483216.6.peg.2367.
- 1,2-Dianteisopentadecanoyl-sn-glycerol + ATP -> ADP + H+ + 1,2-dianteisopentadecanoyl-sn-glycerol 3-phosphate (12-methyl-tetradecanoyl, anteiso-C15) in the cytosol. anteisopentadecanoyl-Diacylglycerol kinase, encoded by 483216.6.peg.2367.
- 1,2-Diisoheptadecanoyl-sn-glycerol + ATP -> ADP + H+ + 1,2-diisoheptadecanoyl-sn-glycerol 3-phosphate (15-methyl-hexadecanoyl, iso-C17) in the cytosol. isoheptadecanoyl-Diacylglycerol kinase, encoded by 483216.6.peg.2367.
- 1,2-Diisohexadecanoyl-sn-glycerol + ATP -> ADP + H+ + 1,2-diisohexadecanoyl-sn-glycerol 3-phosphate (14-methyl-pentadecanoyl, iso-C16) in the cytosol. isohexadecanoyl-Diacylglycerol kinase, encoded by 483216.6.peg.2367.
- 1,2-Diisopentadecanoyl-sn-glycerol + ATP -> ADP + H+ + 1,2-diisopentadecanoyl-sn-glycerol 3-phosphate (13-methyl-tetradecanoyl, iso-C15) in the cytosol. isopentadecanoyl-Diacylglycerol kinase, encoded by 483216.6.peg.2367.
- 1,2-Diisotetradecanoyl-sn-glycerol + ATP -> ADP + H+ + 1,2-diisotetradecanoyl-sn-glycerol 3-phosphate (12-methyl-tridecanoyl, iso-C14) in the cytosol. isotetradecanoyl-Diacylglycerol kinase, encoded by 483216.6.peg.2367.